A KEGG organism pathway
Organism: Cereibacter sphaeroides ATCC 17029 (Prokaryotes > Bacteria > Alphaproteobacteria > Cereibacter)
Projected from a reference pathway through KEGG orthologs, so not all of it need apply to this organism.

Reaction sequence 1:
Step 1: Acetyl-[acyl-carrier protein] + Malonyl-[acyl-carrier protein] => Acetoacetyl-[acp]. Acetyl-[acyl-carrier protein] + Malonyl-[acyl-carrier protein] <=> Acetoacetyl-[acp] + CO2 + Acyl-carrier protein (R04355, EC 2.3.1.179, 2.3.1.41). Catalysed by 3-oxoacyl-[acyl-carrier-protein] synthase I: Rsph17029_3113, Rsph17029_3914; 3-oxoacyl-[acyl-carrier-protein] synthase II: Rsph17029_1126.
Step 2: Acetoacetyl-[acp] => (3R)-3-Hydroxybutanoyl-[acyl-carrier protein]. (3R)-3-Hydroxybutanoyl-[acyl-carrier protein] + NADP+ <=> Acetoacetyl-[acp] + NADPH + H+ (R04533, EC 1.1.1.100). Catalysed by 3-oxoacyl-[acyl-carrier protein] reductase: Rsph17029_0186, Rsph17029_1124, Rsph17029_1197, Rsph17029_3085, Rsph17029_3790.
Step 3: (3R)-3-Hydroxybutanoyl-[acyl-carrier protein] => But-2-enoyl-[acyl-carrier protein]. (3R)-3-Hydroxybutanoyl-[acyl-carrier protein] <=> But-2-enoyl-[acyl-carrier protein] + H2O (R04428, EC 4.2.1.59). Catalysed by 3-hydroxyacyl-[acyl-carrier protein] dehydratase / trans-2-decenoyl-[acyl-carrier protein] isomerase: Rsph17029_3915; 3-hydroxyacyl-[acyl-carrier-protein] dehydratase: Rsph17029_1371.
Step 4: But-2-enoyl-[acyl-carrier protein] => Butyryl-[acp]. Butyryl-[acp] + NAD+ <=> But-2-enoyl-[acyl-carrier protein] + NADH + H+ (R04429, EC 1.3.1.9). Catalysed by enoyl-[acyl-carrier protein] reductase I: Rsph17029_1019, Rsph17029_2916, Rsph17029_3913. Alternatively: Butyryl-[acp] + NADP+ <=> But-2-enoyl-[acyl-carrier protein] + NADPH + H+ (R04430, EC 1.3.1.10). Catalysed by enoyl-[acyl-carrier protein] reductase I: Rsph17029_1019, Rsph17029_2916, Rsph17029_3913.
Step 5: Butyryl-[acp] + Malonyl-[acyl-carrier protein] => 3-Oxohexanoyl-[acp]. Butyryl-[acp] + Malonyl-[acyl-carrier protein] <=> 3-Oxohexanoyl-[acp] + CO2 + Acyl-carrier protein (R04952, EC 2.3.1.179, 2.3.1.41). Catalysed by 3-oxoacyl-[acyl-carrier-protein] synthase I: Rsph17029_3113, Rsph17029_3914; 3-oxoacyl-[acyl-carrier-protein] synthase II: Rsph17029_1126.
Step 6: 3-Oxohexanoyl-[acp] => (3R)-3-Hydroxyhexanoyl-[acyl-carrier protein]. (3R)-3-Hydroxyhexanoyl-[acyl-carrier protein] + NADP+ <=> 3-Oxohexanoyl-[acp] + NADPH + H+ (R04953, EC 1.1.1.100). Catalysed by 3-oxoacyl-[acyl-carrier protein] reductase: Rsph17029_0186, Rsph17029_1124, Rsph17029_1197, Rsph17029_3085, Rsph17029_3790.
Step 7: (3R)-3-Hydroxyhexanoyl-[acyl-carrier protein] => trans-Hex-2-enoyl-[acp]. (3R)-3-Hydroxyhexanoyl-[acyl-carrier protein] <=> trans-Hex-2-enoyl-[acp] + H2O (R04954, EC 4.2.1.59). Catalysed by 3-hydroxyacyl-[acyl-carrier protein] dehydratase / trans-2-decenoyl-[acyl-carrier protein] isomerase: Rsph17029_3915; 3-hydroxyacyl-[acyl-carrier-protein] dehydratase: Rsph17029_1371.
Step 8: trans-Hex-2-enoyl-[acp] => Hexanoyl-[acp]. Hexanoyl-[acp] + NAD+ <=> trans-Hex-2-enoyl-[acp] + NADH + H+ (R04955, EC 1.3.1.9). Catalysed by enoyl-[acyl-carrier protein] reductase I: Rsph17029_1019, Rsph17029_2916, Rsph17029_3913. Alternatively: Hexanoyl-[acp] + NADP+ <=> trans-Hex-2-enoyl-[acp] + NADPH + H+ (R04956, EC 1.3.1.10). Catalysed by enoyl-[acyl-carrier protein] reductase I: Rsph17029_1019, Rsph17029_2916, Rsph17029_3913.
Step 9: Hexanoyl-[acp] + Malonyl-[acyl-carrier protein] => 3-Oxooctanoyl-[acp]. Hexanoyl-[acp] + Malonyl-[acyl-carrier protein] <=> 3-Oxooctanoyl-[acp] + CO2 + Acyl-carrier protein (R04957, EC 2.3.1.179, 2.3.1.41). Catalysed by 3-oxoacyl-[acyl-carrier-protein] synthase I: Rsph17029_3113, Rsph17029_3914; 3-oxoacyl-[acyl-carrier-protein] synthase II: Rsph17029_1126.
Step 10: 3-Oxooctanoyl-[acp] => (3R)-3-Hydroxyoctanoyl-[acyl-carrier protein]. (3R)-3-Hydroxyoctanoyl-[acyl-carrier protein] + NADP+ <=> 3-Oxooctanoyl-[acp] + NADPH + H+ (R04536, EC 1.1.1.100). Catalysed by 3-oxoacyl-[acyl-carrier protein] reductase: Rsph17029_0186, Rsph17029_1124, Rsph17029_1197, Rsph17029_3085, Rsph17029_3790.
Step 11: (3R)-3-Hydroxyoctanoyl-[acyl-carrier protein] => trans-Oct-2-enoyl-[acp]. (3R)-3-Hydroxyoctanoyl-[acyl-carrier protein] <=> trans-Oct-2-enoyl-[acp] + H2O (R04537, EC 4.2.1.59). Catalysed by 3-hydroxyacyl-[acyl-carrier protein] dehydratase / trans-2-decenoyl-[acyl-carrier protein] isomerase: Rsph17029_3915; 3-hydroxyacyl-[acyl-carrier-protein] dehydratase: Rsph17029_1371.
Step 12: trans-Oct-2-enoyl-[acp] => Octanoyl-[acp]. Octanoyl-[acp] + NAD+ <=> trans-Oct-2-enoyl-[acp] + NADH + H+ (R04958, EC 1.3.1.9). Catalysed by enoyl-[acyl-carrier protein] reductase I: Rsph17029_1019, Rsph17029_2916, Rsph17029_3913. Alternatively: Octanoyl-[acp] + NADP+ <=> trans-Oct-2-enoyl-[acp] + NADPH + H+ (R04959, EC 1.3.1.10). Catalysed by enoyl-[acyl-carrier protein] reductase I: Rsph17029_1019, Rsph17029_2916, Rsph17029_3913.
Step 13: Octanoyl-[acp] + Malonyl-[acyl-carrier protein] => 3-Oxodecanoyl-[acp]. Octanoyl-[acp] + Malonyl-[acyl-carrier protein] <=> 3-Oxodecanoyl-[acp] + CO2 + Acyl-carrier protein (R04960, EC 2.3.1.179, 2.3.1.41). Catalysed by 3-oxoacyl-[acyl-carrier-protein] synthase I: Rsph17029_3113, Rsph17029_3914; 3-oxoacyl-[acyl-carrier-protein] synthase II: Rsph17029_1126.
Step 14: 3-Oxodecanoyl-[acp] => (3R)-3-Hydroxydecanoyl-[acyl-carrier protein]. (3R)-3-Hydroxydecanoyl-[acyl-carrier protein] + NADP+ <=> 3-Oxodecanoyl-[acp] + NADPH (R04534, EC 1.1.1.100). Catalysed by 3-oxoacyl-[acyl-carrier protein] reductase: Rsph17029_0186, Rsph17029_1124, Rsph17029_1197, Rsph17029_3085, Rsph17029_3790.
Step 15: (3R)-3-Hydroxydecanoyl-[acyl-carrier protein] => trans-Dec-2-enoyl-[acp]. (3R)-3-Hydroxydecanoyl-[acyl-carrier protein] <=> trans-Dec-2-enoyl-[acp] + H2O (R04535, EC 4.2.1.59). Catalysed by 3-hydroxyacyl-[acyl-carrier protein] dehydratase / trans-2-decenoyl-[acyl-carrier protein] isomerase: Rsph17029_3915; 3-hydroxyacyl-[acyl-carrier-protein] dehydratase: Rsph17029_1371.
Step 16: trans-Dec-2-enoyl-[acp] => Decanoyl-[acp]. Decanoyl-[acp] + NAD+ <=> trans-Dec-2-enoyl-[acp] + NADH + H+ (R04961, EC 1.3.1.9). Catalysed by enoyl-[acyl-carrier protein] reductase I: Rsph17029_1019, Rsph17029_2916, Rsph17029_3913. Alternatively: Decanoyl-[acp] + NADP+ <=> trans-Dec-2-enoyl-[acp] + NADPH + H+ (R04962, EC 1.3.1.10). Catalysed by enoyl-[acyl-carrier protein] reductase I: Rsph17029_1019, Rsph17029_2916, Rsph17029_3913.
Step 17: Decanoyl-[acp] + Malonyl-[acyl-carrier protein] => 3-Oxododecanoyl-[acp]. Decanoyl-[acp] + Malonyl-[acyl-carrier protein] <=> 3-Oxododecanoyl-[acp] + CO2 + Acyl-carrier protein (R04963, EC 2.3.1.179, 2.3.1.41). Catalysed by 3-oxoacyl-[acyl-carrier-protein] synthase I: Rsph17029_3113, Rsph17029_3914; 3-oxoacyl-[acyl-carrier-protein] synthase II: Rsph17029_1126.
Step 18: 3-Oxododecanoyl-[acp] => (3R)-3-Hydroxydodecanoyl-[acyl-carrier protein]. (3R)-3-Hydroxydodecanoyl-[acyl-carrier protein] + NADP+ <=> 3-Oxododecanoyl-[acp] + NADPH + H+ (R04964, EC 1.1.1.100). Catalysed by 3-oxoacyl-[acyl-carrier protein] reductase: Rsph17029_0186, Rsph17029_1124, Rsph17029_1197, Rsph17029_3085, Rsph17029_3790.
Step 19: (3R)-3-Hydroxydodecanoyl-[acyl-carrier protein] => trans-Dodec-2-enoyl-[acp]. (3R)-3-Hydroxydodecanoyl-[acyl-carrier protein] <=> trans-Dodec-2-enoyl-[acp] + H2O (R04965, EC 4.2.1.59). Catalysed by 3-hydroxyacyl-[acyl-carrier protein] dehydratase / trans-2-decenoyl-[acyl-carrier protein] isomerase: Rsph17029_3915; 3-hydroxyacyl-[acyl-carrier-protein] dehydratase: Rsph17029_1371.
Step 20: trans-Dodec-2-enoyl-[acp] => Dodecanoyl-[acyl-carrier protein]. Dodecanoyl-[acyl-carrier protein] + NAD+ <=> trans-Dodec-2-enoyl-[acp] + NADH + H+ (R04724, EC 1.3.1.9). Catalysed by enoyl-[acyl-carrier protein] reductase I: Rsph17029_1019, Rsph17029_2916, Rsph17029_3913. Alternatively: Dodecanoyl-[acyl-carrier protein] + NADP+ <=> trans-Dodec-2-enoyl-[acp] + NADPH + H+ (R04725, EC 1.3.1.10). Catalysed by enoyl-[acyl-carrier protein] reductase I: Rsph17029_1019, Rsph17029_2916, Rsph17029_3913.
Step 21: Dodecanoyl-[acyl-carrier protein] + Malonyl-[acyl-carrier protein] => 3-Oxotetradecanoyl-[acp]. Dodecanoyl-[acyl-carrier protein] + Malonyl-[acyl-carrier protein] <=> 3-Oxotetradecanoyl-[acp] + CO2 + Acyl-carrier protein (R04726, EC 2.3.1.179, 2.3.1.41). Catalysed by 3-oxoacyl-[acyl-carrier-protein] synthase I: Rsph17029_3113, Rsph17029_3914; 3-oxoacyl-[acyl-carrier-protein] synthase II: Rsph17029_1126.
Step 22: 3-Oxotetradecanoyl-[acp] => (3R)-3-Hydroxytetradecanoyl-[acyl-carrier protein]. (3R)-3-Hydroxytetradecanoyl-[acyl-carrier protein] + NADP+ <=> 3-Oxotetradecanoyl-[acp] + NADPH + H+ (R04566, EC 1.1.1.100). Catalysed by 3-oxoacyl-[acyl-carrier protein] reductase: Rsph17029_0186, Rsph17029_1124, Rsph17029_1197, Rsph17029_3085, Rsph17029_3790.
Step 23: (3R)-3-Hydroxytetradecanoyl-[acyl-carrier protein] => trans-Tetradec-2-enoyl-[acp]. (3R)-3-Hydroxytetradecanoyl-[acyl-carrier protein] <=> trans-Tetradec-2-enoyl-[acp] + H2O (R04568, EC 4.2.1.59). Catalysed by 3-hydroxyacyl-[acyl-carrier protein] dehydratase / trans-2-decenoyl-[acyl-carrier protein] isomerase: Rsph17029_3915; 3-hydroxyacyl-[acyl-carrier-protein] dehydratase: Rsph17029_1371.
Step 24: trans-Tetradec-2-enoyl-[acp] => Tetradecanoyl-[acp]. Tetradecanoyl-[acp] + NAD+ <=> trans-Tetradec-2-enoyl-[acp] + NADH + H+ (R04966, EC 1.3.1.9). Catalysed by enoyl-[acyl-carrier protein] reductase I: Rsph17029_1019, Rsph17029_2916, Rsph17029_3913. Alternatively: Tetradecanoyl-[acp] + NADP+ <=> trans-Tetradec-2-enoyl-[acp] + NADPH + H+ (R04967, EC 1.3.1.10). Catalysed by enoyl-[acyl-carrier protein] reductase I: Rsph17029_1019, Rsph17029_2916, Rsph17029_3913.
Step 25: Tetradecanoyl-[acp] + Malonyl-[acyl-carrier protein] => 3-Oxohexadecanoyl-[acp]. Tetradecanoyl-[acp] + Malonyl-[acyl-carrier protein] <=> 3-Oxohexadecanoyl-[acp] + CO2 + Acyl-carrier protein (R04968, EC 2.3.1.179, 2.3.1.41). Catalysed by 3-oxoacyl-[acyl-carrier-protein] synthase I: Rsph17029_3113, Rsph17029_3914; 3-oxoacyl-[acyl-carrier-protein] synthase II: Rsph17029_1126.
Step 26: 3-Oxohexadecanoyl-[acp] => (3R)-3-Hydroxypalmitoyl-[acyl-carrier protein]. (3R)-3-Hydroxypalmitoyl-[acyl-carrier protein] + NADP+ <=> 3-Oxohexadecanoyl-[acp] + NADPH + H+ (R04543, EC 1.1.1.100). Catalysed by 3-oxoacyl-[acyl-carrier protein] reductase: Rsph17029_0186, Rsph17029_1124, Rsph17029_1197, Rsph17029_3085, Rsph17029_3790.
Step 27: (3R)-3-Hydroxypalmitoyl-[acyl-carrier protein] => trans-Hexadec-2-enoyl-[acp]. (3R)-3-Hydroxypalmitoyl-[acyl-carrier protein] <=> trans-Hexadec-2-enoyl-[acp] + H2O (R04544, EC 4.2.1.59). Catalysed by 3-hydroxyacyl-[acyl-carrier protein] dehydratase / trans-2-decenoyl-[acyl-carrier protein] isomerase: Rsph17029_3915; 3-hydroxyacyl-[acyl-carrier-protein] dehydratase: Rsph17029_1371.
Step 28: trans-Hexadec-2-enoyl-[acp] => Hexadecanoyl-[acp]. Hexadecanoyl-[acp] + NAD+ <=> trans-Hexadec-2-enoyl-[acp] + NADH + H+ (R04969, EC 1.3.1.9). Catalysed by enoyl-[acyl-carrier protein] reductase I: Rsph17029_1019, Rsph17029_2916, Rsph17029_3913. Alternatively: Hexadecanoyl-[acp] + NADP+ <=> trans-Hexadec-2-enoyl-[acp] + NADPH + H+ (R04970, EC 1.3.1.10). Catalysed by enoyl-[acyl-carrier protein] reductase I: Rsph17029_1019, Rsph17029_2916, Rsph17029_3913.

Reaction sequence 2 (genes listed for only part of it):
Step 1: Acetyl-CoA => Malonyl-CoA. ATP + Acetyl-CoA + HCO3- <=> ADP + Orthophosphate + Malonyl-CoA (R00742, EC 6.4.1.2). Catalysed by acetyl-CoA carboxylase, biotin carboxylase subunit: Rsph17029_1824; acetyl-CoA carboxylase carboxyl transferase subunit alpha: Rsph17029_0419; acetyl-CoA carboxylase carboxyl transferase subunit beta: Rsph17029_2588; acetyl-CoA carboxylase biotin carboxyl carrier protein: Rsph17029_1823.
Step 2: Malonyl-CoA => Malonyl-[acyl-carrier protein]. Malonyl-CoA + Acyl-carrier protein <=> CoA + Malonyl-[acyl-carrier protein] (R01626, EC 2.3.1.39). Catalysed by [acyl-carrier-protein] S-malonyltransferase: Rsph17029_1340.
Step 3: From the substrate of step 1: Acetyl-CoA => Acetyl-[acyl-carrier protein]. Reaction R01624. No gene is listed for this step.
Step 4: Acetyl-[acyl-carrier protein] + Malonyl-[acyl-carrier protein] => Acetoacetyl-[acp]. Reaction R04355 (Rsph17029_3113, Rsph17029_3914, Rsph17029_1126), as in step 1 of reaction sequence 1.
  Alternative to steps 3-4: Acetyl-CoA + Malonyl-[acyl-carrier protein] => Acetoacetyl-[acp]. Acetyl-CoA + Malonyl-[acyl-carrier protein] <=> Acetoacetyl-[acp] + CoA + CO2 (R10707, EC 2.3.1.180). Catalysed by 3-oxoacyl-[acyl-carrier-protein] synthase III: Rsph17029_1270.

Further reactions:
  trans-Hexadec-2-enoyl-CoA <=> (S)-3-Hydroxyhexadecanoyl-CoA. (S)-3-Hydroxyhexadecanoyl-CoA <=> trans-Hexadec-2-enoyl-CoA + H2O (R04738, EC 4.2.1.17). Catalysed by 3-hydroxyacyl-CoA dehydrogenase / enoyl-CoA hydratase / 3-hydroxybutyryl-CoA epimerase: Rsph17029_0871.
  (S)-3-Hydroxyhexadecanoyl-CoA <=> 3-Oxopalmitoyl-CoA. (S)-3-Hydroxyhexadecanoyl-CoA + NAD+ <=> 3-Oxopalmitoyl-CoA + NADH + H+ (R04737, EC 1.1.1.35). Catalysed by 3-hydroxyacyl-CoA dehydrogenase / enoyl-CoA hydratase / 3-hydroxybutyryl-CoA epimerase: Rsph17029_0871; 3-hydroxyacyl-CoA dehydrogenase: Rsph17029_3178.
  trans-Tetradec-2-enoyl-CoA <=> (S)-3-Hydroxytetradecanoyl-CoA. (S)-3-Hydroxytetradecanoyl-CoA <=> trans-Tetradec-2-enoyl-CoA + H2O (R04740, EC 4.2.1.17). Catalysed by 3-hydroxyacyl-CoA dehydrogenase / enoyl-CoA hydratase / 3-hydroxybutyryl-CoA epimerase: Rsph17029_0871.
  (S)-3-Hydroxytetradecanoyl-CoA <=> 3-Oxotetradecanoyl-CoA. (S)-3-Hydroxytetradecanoyl-CoA + NAD+ <=> 3-Oxotetradecanoyl-CoA + NADH (R04739, EC 1.1.1.35). Catalysed by 3-hydroxyacyl-CoA dehydrogenase / enoyl-CoA hydratase / 3-hydroxybutyryl-CoA epimerase: Rsph17029_0871; 3-hydroxyacyl-CoA dehydrogenase: Rsph17029_3178.
  2-trans-Dodecenoyl-CoA <=> (S)-3-Hydroxydodecanoyl-CoA. (S)-3-Hydroxydodecanoyl-CoA <=> 2-trans-Dodecenoyl-CoA + H2O (R04170, EC 4.2.1.17). Catalysed by 3-hydroxyacyl-CoA dehydrogenase / enoyl-CoA hydratase / 3-hydroxybutyryl-CoA epimerase: Rsph17029_0871.
  (S)-3-Hydroxydodecanoyl-CoA <=> 3-Oxododecanoyl-CoA. (S)-3-Hydroxydodecanoyl-CoA + NAD+ <=> 3-Oxododecanoyl-CoA + NADH + H+ (R04741, EC 1.1.1.35). Catalysed by 3-hydroxyacyl-CoA dehydrogenase / enoyl-CoA hydratase / 3-hydroxybutyryl-CoA epimerase: Rsph17029_0871; 3-hydroxyacyl-CoA dehydrogenase: Rsph17029_3178.
  trans-Dec-2-enoyl-CoA <=> (S)-Hydroxydecanoyl-CoA. (S)-Hydroxydecanoyl-CoA <=> trans-Dec-2-enoyl-CoA + H2O (R04744, EC 4.2.1.17). Catalysed by 3-hydroxyacyl-CoA dehydrogenase / enoyl-CoA hydratase / 3-hydroxybutyryl-CoA epimerase: Rsph17029_0871.
  (S)-Hydroxydecanoyl-CoA <=> 3-Oxodecanoyl-CoA. (S)-Hydroxydecanoyl-CoA + NAD+ <=> 3-Oxodecanoyl-CoA + NADH + H+ (R04743, EC 1.1.1.35). Catalysed by 3-hydroxyacyl-CoA dehydrogenase: Rsph17029_3178.
  trans-Oct-2-enoyl-CoA <=> (S)-3-Hydroxyoctanoyl-CoA. (S)-3-Hydroxyoctanoyl-CoA <=> trans-Oct-2-enoyl-CoA + H2O (R04746, EC 4.2.1.17). Catalysed by 3-hydroxyacyl-CoA dehydrogenase / enoyl-CoA hydratase / 3-hydroxybutyryl-CoA epimerase: Rsph17029_0871.
  (S)-3-Hydroxyoctanoyl-CoA <=> 3-Oxooctanoyl-CoA. (S)-3-Hydroxyoctanoyl-CoA + NAD+ <=> 3-Oxooctanoyl-CoA + NADH + H+ (R04745, EC 1.1.1.35). Catalysed by 3-hydroxyacyl-CoA dehydrogenase / enoyl-CoA hydratase / 3-hydroxybutyryl-CoA epimerase: Rsph17029_0871; 3-hydroxyacyl-CoA dehydrogenase: Rsph17029_3178.
  trans-Hex-2-enoyl-CoA <=> (S)-Hydroxyhexanoyl-CoA. (S)-Hydroxyhexanoyl-CoA <=> trans-Hex-2-enoyl-CoA + H2O (R04749, EC 4.2.1.17). Catalysed by 3-hydroxyacyl-CoA dehydrogenase / enoyl-CoA hydratase / 3-hydroxybutyryl-CoA epimerase: Rsph17029_0871.
  (S)-Hydroxyhexanoyl-CoA <=> 3-Oxohexanoyl-CoA. (S)-Hydroxyhexanoyl-CoA + NAD+ <=> 3-Oxohexanoyl-CoA + NADH + H+ (R04748, EC 1.1.1.35). Catalysed by 3-hydroxyacyl-CoA dehydrogenase / enoyl-CoA hydratase / 3-hydroxybutyryl-CoA epimerase: Rsph17029_0871; 3-hydroxyacyl-CoA dehydrogenase: Rsph17029_3178.
  3-Oxohexanoyl-CoA <=> Butanoyl-CoA + Acetyl-CoA. Acetyl-CoA + Butanoyl-CoA <=> CoA + 3-Oxohexanoyl-CoA (R01177, EC 2.3.1.9). Catalysed by acetyl-CoA C-acetyltransferase: Rsph17029_0022, Rsph17029_0872, Rsph17029_2401, Rsph17029_3921.
  Crotonoyl-CoA <=> (S)-3-Hydroxybutanoyl-CoA. (S)-3-Hydroxybutanoyl-CoA <=> Crotonoyl-CoA + H2O (R03026, EC 4.2.1.17). Catalysed by 3-hydroxyacyl-CoA dehydrogenase / enoyl-CoA hydratase / 3-hydroxybutyryl-CoA epimerase: Rsph17029_0871.
  (S)-3-Hydroxybutanoyl-CoA <=> Acetoacetyl-CoA. (S)-3-Hydroxybutanoyl-CoA + NAD+ <=> Acetoacetyl-CoA + NADH + H+ (R01975, EC 1.1.1.35). Catalysed by 3-hydroxyacyl-CoA dehydrogenase / enoyl-CoA hydratase / 3-hydroxybutyryl-CoA epimerase: Rsph17029_0871; 3-hydroxyacyl-CoA dehydrogenase: Rsph17029_3178.
  Acetoacetyl-CoA <=> Acetyl-CoA. 2 Acetyl-CoA <=> CoA + Acetoacetyl-CoA (R00238, EC 2.3.1.9). Catalysed by acetyl-CoA C-acetyltransferase: Rsph17029_0022, Rsph17029_0872, Rsph17029_2401, Rsph17029_3921.
  Hexadecanoic acid => Palmitoyl-CoA. ATP + Hexadecanoic acid + CoA <=> AMP + Palmitoyl-CoA + Diphosphate (R01280, EC 6.2.1.3). Catalysed by long-chain-fatty-acid---CoA ligase: Rsph17029_0954, Rsph17029_3175.
  Hexadecanoyl-[acp] => 3-Oxostearoyl-[acp]. Hexadecanoyl-[acp] + Malonyl-[acyl-carrier protein] <=> 3-Oxostearoyl-[acp] + Acyl-carrier protein + CO2 (R07762, EC 2.3.1.179, 2.3.1.41). Catalysed by 3-oxoacyl-[acyl-carrier-protein] synthase I: Rsph17029_3113, Rsph17029_3914; 3-oxoacyl-[acyl-carrier-protein] synthase II: Rsph17029_1126.
  3-Oxostearoyl-[acp] => (3R)-3-Hydroxyoctadecanoyl-[acyl-carrier protein]. 3-Oxostearoyl-[acp] + NADPH + H+ <=> (3R)-3-Hydroxyoctadecanoyl-[acyl-carrier protein] + NADP+ (R07763, EC 1.1.1.100). Catalysed by 3-oxoacyl-[acyl-carrier protein] reductase: Rsph17029_0186, Rsph17029_1124, Rsph17029_1197, Rsph17029_3085, Rsph17029_3790.
  (3R)-3-Hydroxyoctadecanoyl-[acyl-carrier protein] => (2E)-Octadecenoyl-[acp]. (3R)-3-Hydroxyoctadecanoyl-[acyl-carrier protein] <=> (2E)-Octadecenoyl-[acp] + H2O (R07764, EC 2.3.1.-, 4.2.1.-). Catalysed by 3-hydroxyacyl-[acyl-carrier-protein] dehydratase: Rsph17029_1371.
  (2E)-Octadecenoyl-[acp] => Octadecanoyl-[acyl-carrier protein]. (2E)-Octadecenoyl-[acp] + NADH + H+ <=> Octadecanoyl-[acyl-carrier protein] + NAD+ (R07765, EC 1.3.1.9). Catalysed by enoyl-[acyl-carrier protein] reductase I: Rsph17029_1019, Rsph17029_2916, Rsph17029_3913.

Name of this pathway: Fatty acid metabolism - Cereibacter sphaeroides ATCC 17029
KEGG pathway rsh01212
Class: Pathway map

Modules complete in this genome:
  beta-Oxidation, acyl-CoA synthesis (M00086)
  Fatty acid biosynthesis, initiation (M00082)
  Fatty acid biosynthesis, elongation (M00083)
